Cardiolipin Biosynthesis CL(12:0/i-14:0/a-15:0/17:0) (SMP0268069)

Organism: Mus musculus
Category: Metabolite Pathway / Metabolic

Summary:
Cardiolipin (CL) is an important component of the inner mitochondrial membrane where it constitutes about 20% of the total lipid composition. It is essential for the optimal function of numerous enzymes that are involved in mitochondrial energy metabolism (Wikipedia). Cardiolipin biosynthesis occurs mainly in the mitochondria, but there also exists an alternative synthesis route for CDP-diacylglycerol that takes place in the endoplasmic reticulum. This second route may supplement this pathway. All membrane-localized enzymes are coloured dark green in the image. First, dihydroxyacetone phosphate (or glycerone phosphate) from glycolysis is used by the cytosolic enzyme glycerol-3-phosphate dehydrogenase [NAD(+)] to synthesize sn-glycerol 3-phosphate. Second, the mitochondrial outer membrane enzyme glycerol-3-phosphate acyltransferase esterifies an acyl-group to the sn-1 position of sn-glycerol 3-phosphate to form 1-acyl-sn-glycerol 3-phosphate (lysophosphatidic acid or LPA). Third, the enzyme 1-acyl-sn-glycerol-3-phosphate acyltransferase converts LPA into phosphatidic acid (PA or 1,2-diacyl-sn-glycerol 3-phosphate) by esterifying an acyl-group to the sn-2 position of the glycerol backbone. PA is then transferred to the inner mitochondrial membrane to continue cardiolipin synthesis. Fourth, magnesium-dependent phosphatidate cytidylyltransferase catalyzes the conversion of PA into CDP-diacylglycerol. Fifth, CDP-diacylglycerol--glycerol-3-phosphate 3-phosphatidyltransferase synthesizes phosphatidylglycerophosphate (PGP). Sixth, phosphatidylglycerophosphatase and protein-tyrosine phosphatase dephosphorylates PGP to form phosphatidylglycerol (PG). Last, cardiolipin synthase catalyzes the synthesis of cardiolipin by transferring a phosphatidyl group from a second CDP-diacylglycerol to PG. It requires a divalent metal cation cofactor.

References:
PMID 3027100, PMID 3755721, PMID 3015943, PMID 1721057, PMID 16682971, PMID 16141072